# Biosynthesis of cofactors - Oceanobacillus iheyensis
KEGG pathway oih01240
Organism: Oceanobacillus iheyensis (Prokaryotes > Bacteria > Bacilli > Oceanobacillus)
The steps and any description are KEGG's general ones. This genome's genes are matched to them by orthology.
Class: Pathway map

## Riboflavin biosynthesis, plants and bacteria, GTP => riboflavin/FMN/FAD (module M00125, complete in this genome)
1) GTP => 2,5-Diamino-6-(5-phospho-D-ribosylamino)pyrimidin-4(3H)-one. GTP + 4 H2O <=> Formate + 2,5-Diamino-6-(5-phospho-D-ribosylamino)pyrimidin-4(3H)-one + 2 Orthophosphate (R00425, EC 3.5.4.25). Catalysed by GTP cyclohydrolase II: OB0424.
2) 2,5-Diamino-6-(5-phospho-D-ribosylamino)pyrimidin-4(3H)-one => 5-Amino-6-(5'-phosphoribosylamino)uracil. 2,5-Diamino-6-(5-phospho-D-ribosylamino)pyrimidin-4(3H)-one + H2O <=> 5-Amino-6-(5'-phosphoribosylamino)uracil + Ammonia (R03459, EC 3.5.4.26). Catalysed by diaminohydroxyphosphoribosylaminopyrimidine deaminase / 5-amino-6-(5-phosphoribosylamino)uracil reductase: OB0423.
3) 5-Amino-6-(5'-phosphoribosylamino)uracil => 5-Amino-6-(5'-phospho-D-ribitylamino)uracil. 5-Amino-6-(5'-phospho-D-ribitylamino)uracil + NADP+ <=> 5-Amino-6-(5'-phosphoribosylamino)uracil + NADPH + H+ (R03458, EC 1.1.1.193). Catalysed by diaminohydroxyphosphoribosylaminopyrimidine deaminase / 5-amino-6-(5-phosphoribosylamino)uracil reductase: OB0423.
4) 5-Amino-6-(5'-phospho-D-ribitylamino)uracil => 5-Amino-6-(1-D-ribitylamino)uracil. 5-Amino-6-(5'-phospho-D-ribitylamino)uracil + H2O <=> 5-Amino-6-(1-D-ribitylamino)uracil + Orthophosphate (R07280, EC 3.1.3.104). Catalysed by 5-amino-6-(5-phospho-D-ribitylamino)uracil phosphatase: OB1194, OB2536.
5) New starting compound: D-Ribulose 5-phosphate => L-3,4-Dihydroxybutan-2-one 4-phosphate. D-Ribulose 5-phosphate <=> L-3,4-Dihydroxybutan-2-one 4-phosphate + Formate (R07281, EC 4.1.99.12). Catalysed by 3,4-dihydroxy 2-butanone 4-phosphate synthase: OB3214.
6) 5-Amino-6-(1-D-ribitylamino)uracil + L-3,4-Dihydroxybutan-2-one 4-phosphate => 6,7-Dimethyl-8-(D-ribityl)lumazine. 5-Amino-6-(1-D-ribitylamino)uracil + L-3,4-Dihydroxybutan-2-one 4-phosphate <=> 6,7-Dimethyl-8-(D-ribityl)lumazine + 2 H2O + Orthophosphate (R04457, EC 2.5.1.78). Catalysed by 6,7-dimethyl-8-ribityllumazine synthase: OB3213.
7) 6,7-Dimethyl-8-(D-ribityl)lumazine => Riboflavin. 2 6,7-Dimethyl-8-(D-ribityl)lumazine <=> Riboflavin + 5-Amino-6-(1-D-ribitylamino)uracil (R00066, EC 2.5.1.9). Catalysed by riboflavin synthase: OB3215.
8) Riboflavin => FMN. ATP + Riboflavin <=> ADP + FMN (R00549, EC 2.7.1.26). Catalysed by riboflavin kinase / FMN adenylyltransferase: ribC (OB1602), OB2871.
9) FMN => FAD. ATP + FMN <=> Diphosphate + FAD (R00161, EC 2.7.7.2). Catalysed by riboflavin kinase / FMN adenylyltransferase: ribC, OB2871.

## Heme biosynthesis, bacteria, glutamyl-tRNA => coproporphyrin III => heme (module M00926, complete in this genome)
1) L-Glutamyl-tRNA(Glu) => (S)-4-Amino-5-oxopentanoate. L-Glutamyl-tRNA(Glu) + NADPH + H+ <=> (S)-4-Amino-5-oxopentanoate + tRNA(Glu) + NADP+ (R04109, EC 1.2.1.70). Catalysed by glutamyl-tRNA reductase: hemA (OB2070).
2) (S)-4-Amino-5-oxopentanoate => 5-Aminolevulinate. 5-Aminolevulinate <=> (S)-4-Amino-5-oxopentanoate (R02272, EC 5.4.3.8). Catalysed by glutamate-1-semialdehyde 2,1-aminomutase: OB0901, hemL (OB2065).
3) 5-Aminolevulinate => Porphobilinogen. 2 5-Aminolevulinate <=> Porphobilinogen + 2 H2O (R00036, EC 4.2.1.24). Catalysed by porphobilinogen synthase: hemB (OB2066).
4) Porphobilinogen => Hydroxymethylbilane. 4 Porphobilinogen + H2O <=> Hydroxymethylbilane + 4 Ammonia (R00084, EC 2.5.1.61). Catalysed by hydroxymethylbilane synthase: hemC (OB2068).
5) Hydroxymethylbilane => Uroporphyrinogen III. Hydroxymethylbilane <=> Uroporphyrinogen III + H2O (R03165, EC 4.2.1.75). Catalysed by uroporphyrinogen-III synthase: hemD (OB1658), OB2067.
6) Uroporphyrinogen III => Coproporphyrinogen III. Uroporphyrinogen III <=> Coproporphyrinogen III + 4 CO2 (R03197, EC 4.1.1.37). Catalysed by uroporphyrinogen decarboxylase: hemE (OB1167).
7) Coproporphyrinogen III => Coproporphyrin III. Coproporphyrinogen III + 3 Oxygen <=> Coproporphyrin III + 3 Hydrogen peroxide (R04178, EC 1.3.3.15). Catalysed by protoporphyrinogen/coproporphyrinogen III oxidase: hemY (OB1169).
8) Coproporphyrin III => Fe-coproporphyrin III. Fe-coproporphyrin III + 2 H+ <=> Coproporphyrin III + Fe2+ (R11329, EC 4.99.1.9). Catalysed by protoporphyrin/coproporphyrin ferrochelatase: hemH (OB1168).
9) Fe-coproporphyrin III => Heme. Fe-coproporphyrin III + 2 Hydrogen peroxide <=> Heme + 2 CO2 + 4 H2O (R11522, EC 1.3.98.5). Catalysed by hydrogen peroxide-dependent heme synthase: OB3023.

## Siroheme biosynthesis, glutamyl-tRNA => siroheme (module M00846, complete in this genome)
1) L-Glutamyl-tRNA(Glu) => (S)-4-Amino-5-oxopentanoate. Reaction R04109 (hemA), as in step 1 of module M00926.
2) (S)-4-Amino-5-oxopentanoate => 5-Aminolevulinate. Reaction R02272 (OB0901, hemL), as in step 2 of module M00926.
3) 5-Aminolevulinate => Porphobilinogen. Reaction R00036 (hemB), as in step 3 of module M00926.
4) Porphobilinogen => Hydroxymethylbilane. Reaction R00084 (hemC), as in step 4 of module M00926.
5) Hydroxymethylbilane => Uroporphyrinogen III. Reaction R03165 (hemD, OB2067), as in step 5 of module M00926.
6) Uroporphyrinogen III => Precorrin 2. 2 S-Adenosyl-L-methionine + Uroporphyrinogen III <=> 2 S-Adenosyl-L-homocysteine + Precorrin 2 (R03194, EC 2.1.1.107). Catalysed by uroporphyrin-III C-methyltransferase: OB1655.
7) Precorrin 2 => Sirohydrochlorin. Precorrin 2 + NAD+ <=> Sirohydrochlorin + NADH + H+ (R03947, EC 1.3.1.76). Catalysed by precorrin-2 dehydrogenase: OB1657.
8) Sirohydrochlorin => Siroheme. Siroheme + 2 H+ <=> Fe2+ + Sirohydrochlorin (R02864, EC 4.99.1.4). Catalysed by sirohydrochlorin ferrochelatase: OB1656.

## Tetrahydrofolate biosynthesis, GTP => THF (module M00126, complete in this genome)
1) GTP => Formamidopyrimidine nucleoside triphosphate. GTP + H2O <=> Formamidopyrimidine nucleoside triphosphate (R00428, EC 3.5.4.16). Catalysed by GTP cyclohydrolase IB: OB1688.
2) Formamidopyrimidine nucleoside triphosphate => 2,5-Diaminopyrimidine nucleoside triphosphate. Formamidopyrimidine nucleoside triphosphate + H2O <=> 2,5-Diaminopyrimidine nucleoside triphosphate + Formate (R05046, EC 3.5.4.16). Catalysed by GTP cyclohydrolase IB: OB1688.
3) 2,5-Diaminopyrimidine nucleoside triphosphate <=> 2,5-Diamino-6-(5'-triphosphoryl-3',4'-trihydroxy-2'-oxopentyl)-amino-4-oxopyrimidine (R05048, EC 3.5.4.16). Catalysed by GTP cyclohydrolase IB: OB1688.
4) 2,5-Diamino-6-(5'-triphosphoryl-3',4'-trihydroxy-2'-oxopentyl)-amino-4-oxopyrimidine => 7,8-Dihydroneopterin 3'-triphosphate. 7,8-Dihydroneopterin 3'-triphosphate + H2O <=> 2,5-Diamino-6-(5'-triphosphoryl-3',4'-trihydroxy-2'-oxopentyl)-amino-4-oxopyrimidine (R04639, EC 3.5.4.16). Catalysed by GTP cyclohydrolase IB: OB1688.
5) 7,8-Dihydroneopterin 3'-triphosphate => Dihydroneopterin phosphate. Reaction R04638. No gene is listed for this step.
6) Dihydroneopterin phosphate => 7,8-Dihydroneopterin. Reaction R04621. No gene is listed for this step.
  Alternative to steps 5-6: 7,8-Dihydroneopterin 3'-triphosphate => 7,8-Dihydroneopterin. 7,8-Dihydroneopterin 3'-triphosphate + 3 H2O <=> 7,8-Dihydroneopterin + 3 Orthophosphate (R04620, EC 3.1.3.1). Catalysed by alkaline phosphatase: OB1029.
7) 7,8-Dihydroneopterin => 6-(Hydroxymethyl)-7,8-dihydropterin. 7,8-Dihydroneopterin <=> Glycolaldehyde + 6-(Hydroxymethyl)-7,8-dihydropterin (R03504, EC 4.1.2.25). Catalysed by 7,8-dihydroneopterin aldolase/epimerase/oxygenase: OB0086.
8) 6-(Hydroxymethyl)-7,8-dihydropterin => 6-Hydroxymethyl-7,8-dihydropterin diphosphate. ATP + 6-(Hydroxymethyl)-7,8-dihydropterin <=> AMP + 6-Hydroxymethyl-7,8-dihydropterin diphosphate (R03503, EC 2.7.6.3). Catalysed by 2-amino-4-hydroxy-6-hydroxymethyldihydropteridine diphosphokinase: OB0087.
9) From the product of step 7: 6-(Hydroxymethyl)-7,8-dihydropterin => Dihydropteroate. 6-(Hydroxymethyl)-7,8-dihydropterin + 4-Aminobenzoate <=> Dihydropteroate + H2O (R03066, EC 2.5.1.15). Catalysed by dihydropteroate synthase: OB0085.
10) From the product of step 8: 6-Hydroxymethyl-7,8-dihydropterin diphosphate => Dihydropteroate. 6-Hydroxymethyl-7,8-dihydropterin diphosphate + 4-Aminobenzoate <=> Diphosphate + Dihydropteroate (R03067, EC 2.5.1.15). Catalysed by dihydropteroate synthase: OB0085.
11) Dihydropteroate => Dihydrofolate. ATP + Dihydropteroate + L-Glutamate <=> ADP + Orthophosphate + Dihydrofolate (R02237, EC 6.3.2.12, 6.3.2.17). Catalysed by dihydrofolate synthase / folylpolyglutamate synthase: folC (OB2058).
12) Dihydrofolate <=> Tetrahydrofolate. Tetrahydrofolate + NAD+ <=> Dihydrofolate + NADH + H+ (R00936, EC 1.5.1.3). Catalysed by dihydrofolate reductase: dfrA (OB1739). Alternatively: Tetrahydrofolate + NADP+ <=> Dihydrofolate + NADPH + H+ (R00939, EC 1.5.1.3). Catalysed by dihydrofolate reductase: dfrA.

## Pyrimidine ribonucleotide biosynthesis, UMP => UDP/UTP,CDP/CTP (module M00052, complete in this genome)
1) UMP <=> UDP. ATP + UMP <=> ADP + UDP (R00158, EC 2.7.4.22). Catalysed by uridylate kinase: smbA (OB1588).
2) UDP <=> UTP. ATP + UDP <=> ADP + UTP (R00156, EC 2.7.4.6). Catalysed by nucleoside-diphosphate kinase: ndk (OB1787).
3) UTP => CTP. ATP + UTP + Ammonia <=> ADP + Orthophosphate + CTP (R00571, EC 6.3.4.2). Catalysed by CTP synthase: OB3007. Alternatively: ATP + UTP + L-Glutamine + H2O <=> ADP + Orthophosphate + CTP + L-Glutamate (R00573, EC 6.3.4.2). Catalysed by CTP synthase: OB3007.
4) CTP <=> CDP. ATP + CDP <=> ADP + CTP (R00570, EC 2.7.4.6). Catalysed by nucleoside-diphosphate kinase: ndk.

## Pantothenate biosynthesis, valine/L-aspartate => pantothenate (module M00119, complete in this genome)
1) L-Valine <=> 3-Methyl-2-oxobutanoic acid. L-Valine + 2-Oxoglutarate <=> 3-Methyl-2-oxobutanoic acid + L-Glutamate (R01214, EC 2.6.1.42). Catalysed by branched-chain amino acid aminotransferase: OB2628.
2) 3-Methyl-2-oxobutanoic acid => 2-Dehydropantoate. 5,10-Methylenetetrahydrofolate + 3-Methyl-2-oxobutanoic acid + H2O <=> Tetrahydrofolate + 2-Dehydropantoate (R01226, EC 2.1.2.11). Catalysed by 3-methyl-2-oxobutanoate hydroxymethyltransferase: OB3274.
3) 2-Dehydropantoate => (R)-Pantoate. (R)-Pantoate + NADP+ <=> 2-Dehydropantoate + NADPH + H+ (R02472, EC 1.1.1.169). Catalysed by 2-dehydropantoate 2-reductase: OB3273.
4) New starting compound: L-Aspartate => beta-Alanine. L-Aspartate <=> beta-Alanine + CO2 (R00489, EC 4.1.1.11). Catalysed by aspartate 1-decarboxylase: panD (OB1763).
5) (R)-Pantoate + beta-Alanine => Pantothenate. ATP + (R)-Pantoate + beta-Alanine <=> AMP + Diphosphate + Pantothenate (R02473, EC 6.3.2.1). Catalysed by pantoate--beta-alanine ligase: OB3275.

## Coenzyme A biosynthesis, pantothenate => CoA (module M00120, complete in this genome)
1) Pantothenate => D-4'-Phosphopantothenate. ATP + Pantothenate <=> ADP + D-4'-Phosphopantothenate (R03018, EC 2.7.1.33). Catalysed by type III pantothenate kinase: OB0081; type II pantothenate kinase: OB2682.
2) D-4'-Phosphopantothenate => (R)-4'-Phosphopantothenoyl-L-cysteine. CTP + D-4'-Phosphopantothenate + L-Cysteine <=> CMP + Diphosphate + (R)-4'-Phosphopantothenoyl-L-cysteine (R04231, EC 6.3.2.5). Catalysed by phosphopantothenoylcysteine decarboxylase / phosphopantothenate---cysteine ligase: OB1504.
3) (R)-4'-Phosphopantothenoyl-L-cysteine => Pantetheine 4'-phosphate. (R)-4'-Phosphopantothenoyl-L-cysteine <=> Pantetheine 4'-phosphate + CO2 (R03269, EC 4.1.1.36). Catalysed by phosphopantothenoylcysteine decarboxylase / phosphopantothenate---cysteine ligase: OB1504.
4) Pantetheine 4'-phosphate => Dephospho-CoA. ATP + Pantetheine 4'-phosphate <=> Diphosphate + Dephospho-CoA (R03035, EC 2.7.7.3). Catalysed by pantetheine-phosphate adenylyltransferase: coaD (OB1451).
5) Dephospho-CoA => CoA. ATP + Dephospho-CoA <=> ADP + CoA (R00130, EC 2.7.1.24). Catalysed by dephospho-CoA kinase: OB2161.

## Adenine ribonucleotide biosynthesis, IMP => ADP,ATP (module M00049, complete in this genome)
1) IMP => N6-(1,2-Dicarboxyethyl)-AMP. GTP + IMP + L-Aspartate <=> GDP + Orthophosphate + N6-(1,2-Dicarboxyethyl)-AMP (R01135, EC 6.3.4.4). Catalysed by adenylosuccinate synthase: purA (OB3453).
2) N6-(1,2-Dicarboxyethyl)-AMP => AMP. N6-(1,2-Dicarboxyethyl)-AMP <=> Fumarate + AMP (R01083, EC 4.3.2.2). Catalysed by adenylosuccinate lyase: OB0741.
3) AMP => ADP. ATP + AMP <=> 2 ADP (R00127, EC 2.7.4.3). Catalysed by adenylate kinase: adk (OB0140).
4) ADP => ATP. ATP + NDP <=> ADP + Nucleoside triphosphate (R00331, EC 2.7.4.6). Catalysed by nucleoside-diphosphate kinase: ndk.

## Lipoic acid biosynthesis, animals and bacteria, octanoyl-ACP => dihydrolipoyl-H => dihydrolipoyl-E2 (module M00883, complete in this genome)
1) Octanoyl-[acp] => [Glycine cleavage system H]-N6-octanoyl-L-lysine. Octanoyl-[acp] + Glycine cleavage system H <=> [Glycine cleavage system H]-N6-octanoyl-L-lysine + Acyl-carrier protein (R12428, EC 2.3.1.181). Catalysed by lipoyl(octanoyl) transferase: OB1283.
2) [Glycine cleavage system H]-N6-octanoyl-L-lysine => Dihydrolipoylprotein. [Glycine cleavage system H]-N6-octanoyl-L-lysine + [Fe-S] cluster scaffold protein carrying a [4Fe-4S]2+ cluster + 2 S-Adenosyl-L-methionine + 2 Reduced [2Fe-2S] ferredoxin + 8 H+ <=> Dihydrolipoylprotein + [Fe-S] cluster scaffold protein + 2 Hydrogen sulfide + 4 Fe2+ + 2 L-Methionine + 2 5'-Deoxyadenosine + 2 Oxidized [2Fe-2S] ferredoxin (R12424, EC 2.8.1.8). Catalysed by lipoyl synthase: OB1284.
3) Dihydrolipoylprotein => Enzyme N6-(dihydrolipoyl)lysine. Dihydrolipoylprotein + Lipoyl-carrier protein E2 <=> Glycine cleavage system H + Enzyme N6-(dihydrolipoyl)lysine (R12432, EC 2.3.1.204). Catalysed by lipoyl-[GcvH]:protein N-lipoyltransferase: OB3021.

## Heme biosynthesis, plants and bacteria, glutamate => heme (module M00121, partly present)
1) L-Glutamate => L-Glutamyl-tRNA(Glu). tRNA(Glu) + L-Glutamate + ATP <=> L-Glutamyl-tRNA(Glu) + Diphosphate + AMP (R05578, EC 6.1.1.24). Catalysed by nondiscriminating glutamyl-tRNA synthetase: OB0096.
2) L-Glutamyl-tRNA(Glu) => (S)-4-Amino-5-oxopentanoate. Reaction R04109 (hemA), as in step 1 of module M00926.
3) (S)-4-Amino-5-oxopentanoate => 5-Aminolevulinate. Reaction R02272 (OB0901, hemL), as in step 2 of module M00926.
4) 5-Aminolevulinate => Porphobilinogen. Reaction R00036 (hemB), as in step 3 of module M00926.
5) Porphobilinogen => Hydroxymethylbilane. Reaction R00084 (hemC), as in step 4 of module M00926.
6) Hydroxymethylbilane => Uroporphyrinogen III. Reaction R03165 (hemD, OB2067), as in step 5 of module M00926.
7) Uroporphyrinogen III => Coproporphyrinogen III. Reaction R03197 (hemE), as in step 6 of module M00926.
8) Coproporphyrinogen III => Protoporphyrinogen IX. Reaction R03220 or R06895. No gene is listed for this step.
9) Protoporphyrinogen IX => Protoporphyrin. Protoporphyrinogen IX + 3 Oxygen <=> Protoporphyrin + 3 Hydrogen peroxide (R03222, EC 1.3.3.4). Catalysed by protoporphyrinogen/coproporphyrinogen III oxidase: hemY.
10) Protoporphyrin => Heme. Protoporphyrin + Fe2+ <=> Heme + 2 H+ (R00310, EC 4.98.1.1). Catalysed by protoporphyrin/coproporphyrin ferrochelatase: hemH.

## Menaquinone biosynthesis, chorismate (+ polyprenyl-PP) => menaquinol (module M00116, partly present)
1) Chorismate <=> Isochorismate (R01717, EC 5.4.4.2). Catalysed by menaquinone-specific isochorismate synthase: menF (OB2326).
2) Isochorismate => 2-Succinyl-5-enolpyruvyl-6-hydroxy-3-cyclohexene-1-carboxylate. Isochorismate + 2-Oxoglutarate <=> 2-Succinyl-5-enolpyruvyl-6-hydroxy-3-cyclohexene-1-carboxylate + CO2 (R08165, EC 2.2.1.9). Catalysed by 2-succinyl-5-enolpyruvyl-6-hydroxy-3-cyclohexene-1-carboxylate synthase: menD (OB2325).
3) 2-Succinyl-5-enolpyruvyl-6-hydroxy-3-cyclohexene-1-carboxylate => (1R,6R)-6-Hydroxy-2-succinylcyclohexa-2,4-diene-1-carboxylate. 2-Succinyl-5-enolpyruvyl-6-hydroxy-3-cyclohexene-1-carboxylate <=> (1R,6R)-6-Hydroxy-2-succinylcyclohexa-2,4-diene-1-carboxylate + Pyruvate (R08166, EC 4.2.99.20). Catalysed by 2-succinyl-6-hydroxy-2,4-cyclohexadiene-1-carboxylate synthase: OB2324.
4) (1R,6R)-6-Hydroxy-2-succinylcyclohexa-2,4-diene-1-carboxylate => 2-Succinylbenzoate. 2-Succinylbenzoate + H2O <=> (1R,6R)-6-Hydroxy-2-succinylcyclohexa-2,4-diene-1-carboxylate (R04031, EC 4.2.1.113). Catalysed by o-succinylbenzoate synthase: OB2713.
5) 2-Succinylbenzoate => 2-Succinylbenzoyl-CoA. ATP + 2-Succinylbenzoate + CoA <=> AMP + Diphosphate + 2-Succinylbenzoyl-CoA (R04030, EC 6.2.1.26). Catalysed by o-succinylbenzoate---CoA ligase: menE (OB2322).
6) 2-Succinylbenzoyl-CoA => 1,4-Dihydroxy-2-naphthoyl-CoA. 2-Succinylbenzoyl-CoA <=> 1,4-Dihydroxy-2-naphthoyl-CoA + H2O (R07263, EC 4.1.3.36). Catalysed by naphthoate synthase: OB2323.
7) 1,4-Dihydroxy-2-naphthoyl-CoA => 1,4-Dihydroxy-2-naphthoate. Reaction R07262. No gene is listed for this step.
8) 1,4-Dihydroxy-2-naphthoate + all-trans-Polyprenyl diphosphate => Demethylmenaquinol. all-trans-Polyprenyl diphosphate + 1,4-Dihydroxy-2-naphthoate <=> Demethylmenaquinol + Diphosphate + CO2 (R10757, EC 2.5.1.74). Catalysed by 1,4-dihydroxy-2-naphthoate polyprenyltransferase: OB2327.
9) Demethylmenaquinol => Menaquinol. Demethylmenaquinol + S-Adenosyl-L-methionine <=> Menaquinol + S-Adenosyl-L-homocysteine (R09736, EC 2.1.1.163). Catalysed by demethylmenaquinone methyltransferase / 2-methoxy-6-polyprenyl-1,4-benzoquinol methylase: gerCB (OB1789).

## Pimeloyl-ACP biosynthesis, BioC-BioH pathway, malonyl-ACP => pimeloyl-ACP (module M00572, partly present)
1) Malonyl-[acyl-carrier protein] => Malonyl-[acp] methyl ester. Reaction R09543. No gene is listed for this step.
2) Malonyl-[acp] methyl ester => 3-Ketoglutaryl-[acp] methyl ester. Malonyl-[acp] methyl ester + Malonyl-[acyl-carrier protein] <=> 3-Ketoglutaryl-[acp] methyl ester + CO2 + Acyl-carrier protein (R10115, EC 2.3.1.179). Catalysed by 3-oxoacyl-[acyl-carrier-protein] synthase II: OB1205.
3) 3-Ketoglutaryl-[acp] methyl ester => 3-Hydroxyglutaryl-[acp] methyl ester. 3-Ketoglutaryl-[acp] methyl ester + NADPH + H+ <=> 3-Hydroxyglutaryl-[acp] methyl ester + NADP+ (R10116, EC 1.1.1.100). Catalysed by 3-oxoacyl-[acyl-carrier protein] reductase: OB0671, fabG (OB1524), OB1618, OB2792, OB3475.
4) 3-Hydroxyglutaryl-[acp] methyl ester => Enoylglutaryl-[acp] methyl ester. 3-Hydroxyglutaryl-[acp] methyl ester <=> Enoylglutaryl-[acp] methyl ester + H2O (R10117, EC 4.2.1.59). Catalysed by 3-hydroxyacyl-[acyl-carrier-protein] dehydratase: OB2946.
5) Enoylglutaryl-[acp] methyl ester => Glutaryl-[acp] methyl ester. Enoylglutaryl-[acp] methyl ester + NADPH + H+ <=> Glutaryl-[acp] methyl ester + NADP+ (R10118, EC 1.3.1.10). Catalysed by enoyl-[acyl-carrier protein] reductase I: OB0223.
6) Glutaryl-[acp] methyl ester => 3-Ketopimeloyl-[acp] methyl ester. Glutaryl-[acp] methyl ester + Malonyl-[acyl-carrier protein] <=> 3-Ketopimeloyl-[acp] methyl ester + CO2 + Acyl-carrier protein (R10119, EC 2.3.1.179). Catalysed by 3-oxoacyl-[acyl-carrier-protein] synthase II: OB1205.
7) 3-Ketopimeloyl-[acp] methyl ester => 3-Hydroxypimeloyl-[acp] methyl ester. 3-Ketopimeloyl-[acp] methyl ester + NADPH + H+ <=> 3-Hydroxypimeloyl-[acp] methyl ester + NADP+ (R10120, EC 1.1.1.100). Catalysed by 3-oxoacyl-[acyl-carrier protein] reductase: OB0671, fabG, OB1618, OB2792, OB3475.
8) 3-Hydroxypimeloyl-[acp] methyl ester => Enoylpimeloyl-[acp] methyl ester. 3-Hydroxypimeloyl-[acp] methyl ester <=> Enoylpimeloyl-[acp] methyl ester + H2O (R10121, EC 4.2.1.59). Catalysed by 3-hydroxyacyl-[acyl-carrier-protein] dehydratase: OB2946.
9) Enoylpimeloyl-[acp] methyl ester => Pimeloyl-[acyl-carrier protein] methyl ester. Enoylpimeloyl-[acp] methyl ester + NADPH + H+ <=> Pimeloyl-[acyl-carrier protein] methyl ester + NADP+ (R10122, EC 1.3.1.10). Catalysed by enoyl-[acyl-carrier protein] reductase I: OB0223.
10) Pimeloyl-[acyl-carrier protein] methyl ester => Pimeloyl-[acyl-carrier protein]. Reaction R09725. No gene is listed for this step.

## De novo pyrimidine biosynthesis, glutamine (+ PRPP) => UMP (module M00051, partly present)
1) L-Glutamine => Carbamoyl phosphate. 2 ATP + L-Glutamine + HCO3- + H2O <=> 2 ADP + Orthophosphate + L-Glutamate + Carbamoyl phosphate (R00575, EC 6.3.5.5). Catalysed by carbamoyl-phosphate synthase large subunit: carB (OB1080), pyrAB (OB1491); carbamoyl-phosphate synthase small subunit: carA (OB1079), pyrAA (OB1490).
2) Carbamoyl phosphate => N-Carbamoyl-L-aspartate. Carbamoyl phosphate + L-Aspartate <=> Orthophosphate + N-Carbamoyl-L-aspartate (R01397, EC 2.1.3.2). Catalysed by aspartate carbamoyltransferase catalytic subunit: pyrB (OB1488).
3) N-Carbamoyl-L-aspartate => (S)-Dihydroorotate. (S)-Dihydroorotate + H2O <=> N-Carbamoyl-L-aspartate (R01993, EC 3.5.2.3). Catalysed by dihydroorotase: pyrC (OB1489), OB3205.
4) (S)-Dihydroorotate => Orotate. (S)-Dihydroorotate + NAD+ <=> Orotate + H+ + NADH (R01869, EC 1.3.1.14). Catalysed by dihydroorotate dehydrogenase electron transfer subunit: pyrDII (OB1492); dihydroorotate dehydrogenase (NAD+) catalytic subunit: pyrD (OB1493).
5) Orotate + 5-Phospho-alpha-D-ribose 1-diphosphate => Orotidine 5'-phosphate. Orotidine 5'-phosphate + Diphosphate <=> Orotate + 5-Phospho-alpha-D-ribose 1-diphosphate (R01870, EC 2.4.2.10). Catalysed by orotate phosphoribosyltransferase: pyrE (OB1495).
6) Orotidine 5'-phosphate => UMP. Orotidine 5'-phosphate <=> UMP + CO2 (R00965, EC 4.1.1.23). Catalysed by orotidine-5'-phosphate decarboxylase: pyrF (OB1494).

## NAD biosynthesis, tryptophan => quinolinate => NAD (module M00912, partly present)
1) L-Tryptophan => L-Formylkynurenine. L-Tryptophan + Oxygen <=> L-Formylkynurenine (R00678, EC 1.13.11.11). Catalysed by tryptophan 2,3-dioxygenase: OB0754.
2) L-Formylkynurenine => L-Kynurenine. L-Formylkynurenine + H2O <=> Formate + L-Kynurenine (R01959, EC 3.5.1.9). Catalysed by arylformamidase: OB0755.
3) L-Kynurenine => 3-Hydroxy-L-kynurenine. Reaction R01960. No gene is listed for this step.
4) 3-Hydroxy-L-kynurenine => 3-Hydroxyanthranilate. 3-Hydroxy-L-kynurenine + H2O <=> 3-Hydroxyanthranilate + L-Alanine (R02668, EC 3.7.1.3). Catalysed by kynureninase: OB0756.
5) 3-Hydroxyanthranilate => 2-Amino-3-carboxymuconate semialdehyde. Reaction R02665. No gene is listed for this step.
6) 2-Amino-3-carboxymuconate semialdehyde => Quinolinate. Quinolinate + H2O <=> 2-Amino-3-carboxymuconate semialdehyde (R04293). Non-enzymatic.
7) Quinolinate => Nicotinate D-ribonucleotide. Reaction R03348. No gene is listed for this step.
8) Nicotinate D-ribonucleotide => Deamino-NAD+. ATP + Nicotinate D-ribonucleotide <=> Diphosphate + Deamino-NAD+ (R03005, EC 2.7.7.18). Catalysed by nicotinate-nucleotide adenylyltransferase: nadD (OB1985).
9) Deamino-NAD+ => NAD+. ATP + Deamino-NAD+ + Ammonia <=> AMP + Diphosphate + NAD+ (R00189, EC 6.3.1.5). Catalysed by NAD+ synthase: OB0387.

## C1-unit interconversion, prokaryotes (module M00140, partly present)
1) Tetrahydrofolate => 5,10-Methylenetetrahydrofolate. 5,10-Methylenetetrahydrofolate + Glycine + H2O <=> Tetrahydrofolate + L-Serine (R00945, EC 2.1.2.1). Catalysed by glycine hydroxymethyltransferase: glyA (OB2985).
2) 5,10-Methylenetetrahydrofolate <=> 5,10-Methenyltetrahydrofolate. 5,10-Methylenetetrahydrofolate + NADP+ <=> 5,10-Methenyltetrahydrofolate + NADPH (R01220, EC 1.5.1.5). Catalysed by methylenetetrahydrofolate dehydrogenase (NADP+) / methenyltetrahydrofolate cyclohydrolase: folD (OB1880).
3) 5,10-Methenyltetrahydrofolate <=> 10-Formyltetrahydrofolate. 5,10-Methenyltetrahydrofolate + H2O <=> 10-Formyltetrahydrofolate + H+ (R01655, EC 3.5.4.9). Catalysed by methylenetetrahydrofolate dehydrogenase (NADP+) / methenyltetrahydrofolate cyclohydrolase: folD.
4) 10-Formyltetrahydrofolate => Tetrahydrofolate. Reaction R00943. No gene is listed for this step.

## Thiamine biosynthesis, archaea, AIR (+ NAD+) => TMP/TPP (module M00896, partly present)
1) Glycine + NAD+ => ADP-5-ethyl-4-methylthiazole-2-carboxylate. Reaction R12026. No gene is listed for this step.
2) ADP-5-ethyl-4-methylthiazole-2-carboxylate => 2-(2-Carboxy-4-methylthiazol-5-yl)ethyl phosphate. Reaction R10711. No gene is listed for this step.
3) New starting compound: Aminoimidazole ribotide => 4-Amino-2-methyl-5-(phosphooxymethyl)pyrimidine. Reaction R03472. No gene is listed for this step.
4) 4-Amino-2-methyl-5-(phosphooxymethyl)pyrimidine => 4-Amino-5-hydroxymethyl-2-methylpyrimidine diphosphate. ATP + 4-Amino-2-methyl-5-(phosphooxymethyl)pyrimidine <=> ADP + 4-Amino-5-hydroxymethyl-2-methylpyrimidine diphosphate (R04509, EC 2.7.4.7). Catalysed by hydroxymethylpyrimidine/phosphomethylpyrimidine kinase: OB0474.
5) 4-Amino-5-hydroxymethyl-2-methylpyrimidine diphosphate + 2-(2-Carboxy-4-methylthiazol-5-yl)ethyl phosphate => Thiamin monophosphate. 4-Amino-5-hydroxymethyl-2-methylpyrimidine diphosphate + 2-(2-Carboxy-4-methylthiazol-5-yl)ethyl phosphate <=> Thiamin monophosphate + Diphosphate + CO2 (R10712, EC 2.5.1.3). Catalysed by thiamine-phosphate pyrophosphorylase: OB0472.
6) Thiamin monophosphate => Thiamin diphosphate. ATP + Thiamin monophosphate <=> ADP + Thiamin diphosphate (R00617, EC 2.7.4.16). Catalysed by thiamine-monophosphate kinase: OB0644.

## Further reactions
  Adenylyl-[sulfur-carrier protein] => Thiocarboxy-[sulfur-carrier protein]. [Enzyme]-S-sulfanylcysteine + Adenylyl-[sulfur-carrier protein] + Reduced acceptor <=> AMP + Thiocarboxy-[sulfur-carrier protein] + [Enzyme]-cysteine + Acceptor (R07461, EC 2.8.1.4). Catalysed by tRNA uracil 4-sulfurtransferase: OB2198.
  2-Methoxy-6-all-trans-polyprenyl-1,4-benzoquinol => 5-Methoxy-2-methyl-3-(all-trans-polyprenyl)benzene-1,4-diol. S-Adenosyl-L-methionine + 2-Methoxy-6-all-trans-polyprenyl-1,4-benzoquinol <=> S-Adenosyl-L-homocysteine + 5-Methoxy-2-methyl-3-(all-trans-polyprenyl)benzene-1,4-diol (R09737, EC 2.1.1.201). Catalysed by demethylmenaquinone methyltransferase / 2-methoxy-6-polyprenyl-1,4-benzoquinol methylase: gerCB.
  Cob(II)yrinate a,c diamide => Adenosyl cobyrinate a,c diamide. 2 ATP + 2 Cob(II)yrinate a,c diamide + [Reduced NADPH---hemoprotein reductase] <=> 2 Triphosphate + 2 Adenosyl cobyrinate a,c diamide + [Oxidized NADPH---hemoprotein reductase] (R12184, EC 2.5.1.17). Catalysed by cob(I)alamin adenosyltransferase: OB0904.
  D-Fructose 6-phosphate => D-Mannose 6-phosphate. D-Mannose 6-phosphate <=> D-Fructose 6-phosphate (R00772, EC 5.3.1.8). Catalysed by mannose-6-phosphate isomerase: OB2765.
  D-Glucose 1-phosphate => UDP-glucose. UTP + D-Glucose 1-phosphate <=> Diphosphate + UDP-glucose (R00289, EC 2.7.7.9). Catalysed by UTP--glucose-1-phosphate uridylyltransferase: OB2894, OB2930.
  UDP-glucose => UDP-glucuronate. UDP-glucose + H2O + 2 NAD+ <=> UDP-glucuronate + 2 NADH + 2 H+ (R00286, EC 1.1.1.22). Catalysed by UDPglucose 6-dehydrogenase: OB2884, OB2929.
  Thiamin monophosphate => Thiamine. Thiamin monophosphate + H2O <=> Thiamine + Orthophosphate (R02135, EC 3.1.3.1). Catalysed by alkaline phosphatase: OB1029.
  Thiamine => Thiamin diphosphate. ATP + Thiamine <=> AMP + Thiamin diphosphate (R00619, EC 2.7.6.2). Catalysed by thiamine pyrophosphokinase: OB1512.
  (2R)-O-Phospho-3-sulfolactate => (2R)-3-Sulfolactate. (2R)-O-Phospho-3-sulfolactate + H2O <=> (2R)-3-Sulfolactate + Orthophosphate (R05789, EC 3.1.3.71). Catalysed by 2-phosphosulfolactate phosphatase: OB0681.
  3-Aminopropanal => beta-Alanine. 3-Aminopropanal + NAD+ + H2O <=> beta-Alanine + NADH + H+ (R00904, EC 1.2.1.3). Catalysed by aldehyde dehydrogenase (NAD+): OB0222, OB0484, OB1857.
  [Lipoyl-carrier protein E2]-N6-octanoyl-L-lysine => Enzyme N6-(dihydrolipoyl)lysine. [Lipoyl-carrier protein E2]-N6-octanoyl-L-lysine + [Fe-S] cluster scaffold protein carrying a [4Fe-4S]2+ cluster + 2 S-Adenosyl-L-methionine + 2 Reduced [2Fe-2S] ferredoxin + 8 H+ <=> Enzyme N6-(dihydrolipoyl)lysine + [Fe-S] cluster scaffold protein + 2 Hydrogen sulfide + 4 Fe2+ + 2 L-Methionine + 2 5'-Deoxyadenosine + 2 Oxidized [2Fe-2S] ferredoxin (R12423, EC 2.8.1.8). Catalysed by lipoyl synthase: OB1284.
  D-Ribose 5-phosphate + D-Glyceraldehyde 3-phosphate + L-Glutamine => Pyridoxal phosphate. D-Ribose 5-phosphate + D-Glyceraldehyde 3-phosphate + L-Glutamine <=> Pyridoxal phosphate + L-Glutamate + 3 H2O + Orthophosphate (R10089, EC 4.3.3.6). Catalysed by pyridoxal 5'-phosphate synthase pdxS subunit: OB2687; pyridoxal 5'-phosphate synthase pdxT subunit: OB2686.
  Chorismate => 4-Amino-4-deoxychorismate. Chorismate + L-Glutamine <=> 4-Amino-4-deoxychorismate + L-Glutamate (R01716, EC 2.6.1.85). Catalysed by para-aminobenzoate synthetase / 4-amino-4-deoxychorismate lyase: OB0702.
  4-Amino-4-deoxychorismate => 4-Aminobenzoate. 4-Amino-4-deoxychorismate <=> 4-Aminobenzoate + Pyruvate (R05553, EC 4.1.3.38). Catalysed by para-aminobenzoate synthetase / 4-amino-4-deoxychorismate lyase: OB0702.
  Phylloquinone => Phylloquinol. Phylloquinone + NADH + H+ <=> Phylloquinol + NAD+ (R03816, EC 1.6.5.2). Catalysed by NAD(P)H dehydrogenase (quinone): wrbA (OB3102).
  Heme => Heme O. Heme + H2O + trans,trans-Farnesyl diphosphate <=> Heme O + Diphosphate (R07411, EC 2.5.1.141). Catalysed by heme o synthase: ctaB (OB1436).
  Heme O => Heme A. Heme O + H2O + 2 Acceptor <=> Heme A + 2 Reduced acceptor (R07412, EC 1.17.99.9). Catalysed by heme a synthase: ctaA (OB1435).
  GTP => 7,8-Dihydroneopterin 3'-triphosphate. GTP + H2O <=> 7,8-Dihydroneopterin 3'-triphosphate + Formate (R00424, EC 3.5.4.16). Catalysed by GTP cyclohydrolase IB: OB1688.
  7,8-Dihydroneopterin 3'-triphosphate => 6-Pyruvoyltetrahydropterin. 7,8-Dihydroneopterin 3'-triphosphate <=> 6-Pyruvoyltetrahydropterin + Triphosphate (R04286, EC 4.2.3.12). Catalysed by 6-pyruvoyltetrahydropterin/6-carboxytetrahydropterin synthase: OB2804.
  4-Methyl-5-(2-phosphooxyethyl)thiazole + 4-Amino-5-hydroxymethyl-2-methylpyrimidine diphosphate => Thiamin monophosphate. 4-Amino-5-hydroxymethyl-2-methylpyrimidine diphosphate + 4-Methyl-5-(2-phosphooxyethyl)thiazole <=> Diphosphate + Thiamin monophosphate (R03223, EC 2.5.1.3). Catalysed by thiamine-phosphate pyrophosphorylase: OB0472.
  Menaquinone => Menaquinol. Menaquinone + H+ + NADH <=> Menaquinol + NAD+ (R02964, EC 1.6.5.2). Catalysed by NAD(P)H dehydrogenase (quinone): wrbA.
  NAD+ => NADP+. ATP + NAD+ <=> ADP + NADP+ (R00104, EC 2.7.1.23). Catalysed by NAD+ kinase: ppnK (OB1221), OB2196.
  Dihydrofolate <=> Folate. Dihydrofolate + NAD+ <=> Folate + NADH + H+ (R02235, EC 1.5.1.3). Catalysed by dihydrofolate reductase: dfrA.
  Folate => Tetrahydrofolate. Tetrahydrofolate + 2 NAD+ <=> Folate + 2 NADH + 2 H+ (R00937, EC 1.5.1.3). Catalysed by dihydrofolate reductase: dfrA.
  Tetrahydrofolate <=> THF-L-glutamate. ATP + Tetrahydrofolate + L-Glutamate <=> ADP + Orthophosphate + THF-L-glutamate (R00942, EC 6.3.2.17). Catalysed by dihydrofolate synthase / folylpolyglutamate synthase: folC.
  Folate => Tetrahydrofolate. Tetrahydrofolate + 2 NADP+ <=> Folate + 2 NADPH + 2 H+ (R00940, EC 1.5.1.3). Catalysed by dihydrofolate reductase: dfrA.
  Dihydrofolate <=> Folate. Dihydrofolate + NADP+ <=> Folate + NADPH + H+ (R02236, EC 1.5.1.3). Catalysed by dihydrofolate reductase: dfrA.
  UDP-glucuronate <=> UDP-D-galacturonate (R01385, EC 5.1.3.6). Catalysed by UDP-glucuronate 4-epimerase: OB2883.
  Thiamine => 5-(2-Hydroxyethyl)-4-methylthiazole + 4-Amino-5-hydroxymethyl-2-methylpyrimidine. Thiamine + H2O <=> 4-Amino-5-hydroxymethyl-2-methylpyrimidine + 5-(2-Hydroxyethyl)-4-methylthiazole + H+ (R02133, EC 3.5.99.2). Catalysed by thiaminase (transcriptional activator TenA): OB0475, OB0641.
  4-Amino-5-hydroxymethyl-2-methylpyrimidine => 4-Amino-2-methyl-5-(phosphooxymethyl)pyrimidine. ATP + 4-Amino-5-hydroxymethyl-2-methylpyrimidine <=> ADP + 4-Amino-2-methyl-5-(phosphooxymethyl)pyrimidine (R03471, EC 2.7.1.49). Catalysed by hydroxymethylpyrimidine/phosphomethylpyrimidine kinase: OB0474.
  5-(2-Hydroxyethyl)-4-methylthiazole => 4-Methyl-5-(2-phosphooxyethyl)thiazole. ATP + 5-(2-Hydroxyethyl)-4-methylthiazole <=> ADP + 4-Methyl-5-(2-phosphooxyethyl)thiazole (R04448, EC 2.7.1.50). Catalysed by hydroxyethylthiazole kinase: OB0473, OB0643.
  Enzyme N6-(dihydrolipoyl)lysine <=> Enzyme N6-(lipoyl)lysine. Enzyme N6-(dihydrolipoyl)lysine + NAD+ <=> Enzyme N6-(lipoyl)lysine + NADH + H+ (R07618, EC 1.8.1.4). Catalysed by dihydrolipoyl dehydrogenase: pdhD (OB1415), OB1867.
  Pyridoxal <=> Pyridoxal phosphate. ATP + Pyridoxal <=> ADP + Pyridoxal phosphate (R00174, EC 2.7.1.35). Catalysed by pyridoxine kinase: thiD (OB1040).
  L-Methionine => S-Adenosyl-L-methionine. Orthophosphate + Diphosphate + S-Adenosyl-L-methionine <=> ATP + L-Methionine + H2O (R00177, EC 2.5.1.6). Catalysed by S-adenosylmethionine synthetase: metK (OB2314).
  Nicotinate => Nicotinate D-ribonucleotide. Nicotinate D-ribonucleotide + Diphosphate + ADP + Orthophosphate <=> Nicotinate + 5-Phospho-alpha-D-ribose 1-diphosphate + ATP + H2O + H+ (R01724, EC 6.3.4.21). Catalysed by nicotinate phosphoribosyltransferase: OB0386.
  Cob(I)alamin => Cobamide coenzyme. ATP + Cob(I)alamin <=> Triphosphate + Cobamide coenzyme (R01492, EC 2.5.1.17). Catalysed by cob(I)alamin adenosyltransferase: OB0904.
  Pyridoxine <=> Pyridoxine phosphate. ATP + Pyridoxine <=> ADP + Pyridoxine phosphate (R01909, EC 2.7.1.35). Catalysed by pyridoxine kinase: thiD.
  L-Cysteine => [Enzyme]-S-sulfanylcysteine. [Enzyme]-cysteine + L-Cysteine <=> [Enzyme]-S-sulfanylcysteine + L-Alanine (R07460, EC 2.8.1.7). Catalysed by cysteine desulfurase: OB2015, OB2199.
  Octanoic acid => [Lipoyl-carrier protein E2]-N6-octanoyl-L-lysine. ATP + Octanoic acid + Lipoyl-carrier protein E2 <=> [Lipoyl-carrier protein E2]-N6-octanoyl-L-lysine + AMP + Diphosphate (R12429, EC 6.3.1.20). Catalysed by lipoate---protein ligase: OB1174.
  7,8-Dihydrobiopterin => Tetrahydrobiopterin. Tetrahydrobiopterin + NADP+ <=> 7,8-Dihydrobiopterin + NADPH + H+ (R11765, EC 1.5.1.3). Catalysed by dihydrofolate reductase: dfrA.
  THF-polyglutamate <=> THF-polyglutamate. ATP + THF-polyglutamate(n) + L-Glutamate <=> ADP + Orthophosphate + THF-polyglutamate(n+1) (R04241, EC 6.3.2.17). Catalysed by dihydrofolate synthase / folylpolyglutamate synthase: folC.

## Modules complete in this genome
  Riboflavin biosynthesis, plants and bacteria, GTP => riboflavin/FMN/FAD (M00125)
  Tetrahydrofolate biosynthesis, GTP => THF (M00126)
  Adenine ribonucleotide biosynthesis, IMP => ADP,ATP (M00049)
  Pyrimidine ribonucleotide biosynthesis, UMP => UDP/UTP,CDP/CTP (M00052)
  Pantothenate biosynthesis, valine/L-aspartate => pantothenate (M00119)
  Coenzyme A biosynthesis, pantothenate => CoA (M00120)
  Siroheme biosynthesis, glutamyl-tRNA => siroheme (M00846)
  Lipoic acid biosynthesis, animals and bacteria, octanoyl-ACP => dihydrolipoyl-H => dihydrolipoyl-E2 (M00883)
  Heme biosynthesis, bacteria, glutamyl-tRNA => coproporphyrin III => heme (M00926)
  Pyridoxal phosphate biosynthesis, R5P + glyceraldehyde-3P + glutamine => pyridoxal-P (M00916)
